# Cardiolipin Biosynthesis CL(14:1(9Z)/20:0/14:1(9Z)/20:0) (SMP0010498, PW011356)

Organism: Saccharomyces cerevisiae
Category: Metabolic

## Description
The biosynthesis of cardiolipin (CL) begins in the endoplasmic reticulum. Glycerone phosphate interacts with an NADPH resulting in the release of NADP and glycerol 3-phosphate. Glycerol 3-phosphate reacts with glycerol-3-phosphate O-acyltransferase resulting in the release of 1-acyl-sn-glycerol 3-phosphate (lysophosphatidic acid or LysoPA). The resulting compound reacts with an acyl-CoA via lysophosphatidate acyltransferase, resulting in the release of a phosphatidic acid (PA or 1,2-diacyl-sn-glycerol 3-phosphate). Phosphatidic acid is transported to the mitochondrial outer membrane. Once in, it gets transported into the mitochondrial inner membrane. The phosphatidic acid reacts with cytidine triphosphate through a phosphatidate cytidyltransferase resulting in the release of a CDP-diacylglycerol (CDP-DG). The resulting compound reacts with a glycerol 3-phosphate through a CDP-diacylglycerol-glycerol-3-phosphate 3-phosphatidyltransferase resulting in the release of cytidine monophosphate and phosphatidylglycerophosphate (PGP). PGP reacts with phosphatidylglycerophosphatase GEP4 resulting in the release of phosphatidylglycerol (PG). PG reacts with a CDP-DG through a cardiolipin synthase resulting in the release of CL and cytidine monophosphate. Cardiolipin remodelling begins with the removal of an acyl chain to form 1-monolysocardiolipin (1-MLCL) via the lipase Cld1p. This is followed by the enzyme Taz1p transferring an acyl chain from a phospholipid (e.g. phosphatidylcholine) to reform cardiolipin.

## Proteins
Glycerol-3-phosphate O-acyltransferase 2 (GPT2, P36148); Glycerol-3-phosphate O-acyltransferase 1 (SCT1, P32784); acyl-CoA:lyso-phospholipid acyltransferase (ALE1, Q08548); Probable 1-acyl-sn-glycerol-3-phosphate acyltransferase (SLC1, P33333); Lipase 4 (TGL4, P36165); Lysophosphatidic acid:oleoyl-CoA acyltransferase 1 (LOA1, Q06508); Lipase 5 (TGL5, Q12043); CDP-diacylglycerol--glycerol-3-phosphate 3-phosphatidyltransferase (PGS1, P25578); Phosphatidate cytidylyltransferase, mitochondrial (TAM41, P53230); Phosphatidylglycerophosphatase GEP4, mitochondrial (GEP4, P38812); Protein UPS1, mitochondrial (UPS1, Q05776); Mitochondrial distribution and morphology protein 34 (MDM34, P53083); Phosphatidate cytidylyltransferase (CDS1, P38221); Mitochondrial distribution and morphology protein 35 (MDM35, O60200); Maintenance of mitochondrial morphology protein 1 (MMM1, P41800); Mitochondrial distribution and morphology protein 10 (MDM10, P18409); Mitochondrial distribution and morphology protein 12 (MDM12, Q92328); Cardiolipin synthase (CMP-forming) (CRD1, Q07560); lipase Cldp1 (CENPK1137D_3078, N1P9W4); transacylase Taz1p (CENPK1137D_1833, N1NWI7)

## Metabolites
(2E)-Hexadecenoyl-CoA; 1-MLCL(0:0/16:0/16:0/16:0); 1-palmitoylglycerol 3-phosphate; 2-MLCL(16:0/16:0/16:0/0:0); CDP-DG(14:1(9Z)/20:0); CL(14:1(9Z)/20:0/14:1(9Z)/20:0); Coenzyme A; Cytidine monophosphate; Cytidine triphosphate; Glycerol 3-phosphate; Glycerone phosphate; Hydrogen Ion; NADP; NADPH; PA(14:1(9Z)/20:0); PG(14:1(9Z)/20:0); PGP(14:1(9Z)/20:0); Palmityl-CoA; Phosphate; Pyrophosphate; Water

## Steps
1. Hydrogen Ion + Glycerone phosphate + NADPH => NADP + Glycerol 3-phosphate
2. (2E)-Hexadecenoyl-CoA + Glycerol 3-phosphate => Coenzyme A + 1-palmitoylglycerol 3-phosphate; catalysed by Glycerol-3-phosphate O-acyltransferase (GPT2, SCT1)
3. Palmityl-CoA + 1-palmitoylglycerol 3-phosphate => Coenzyme A + PA(14:1(9Z)/20:0); catalysed by oleoyl-CoA: lysophosphatidate acyltransferase (LOA1, ALE1, TGL4, SLC1, TGL5)
4. Transport: PA(14:1(9Z)/20:0) [Endoplasmic Reticulum] => PA(14:1(9Z)/20:0) [Mitochondrial Outer Membrane]; transporter: ERMES COMPLEX (MMM1, MDM12, MDM10, MDM34)
5. Transport: PA(14:1(9Z)/20:0) [Mitochondrial Outer Membrane] => PA(14:1(9Z)/20:0) [Inner Membrane]; transporter: Ups1/Mdm35p heterodimer (UPS1, MDM35)
6. PA(14:1(9Z)/20:0) + Cytidine triphosphate + Hydrogen Ion => CDP-DG(14:1(9Z)/20:0) + Pyrophosphate; catalysed by Phosphatidate cytidylyltransferase (CDS1, TAM41); EC 2.7.7.41
7. CDP-DG(14:1(9Z)/20:0) + Glycerol 3-phosphate => Cytidine monophosphate + Hydrogen Ion + PGP(14:1(9Z)/20:0); catalysed by CDP-diacylglycerol--glycerol-3-phosphate 3-phosphatidyltransferase (PGS1); EC 2.7.8.5
8. Water + PGP(14:1(9Z)/20:0) => PG(14:1(9Z)/20:0) + Phosphate; catalysed by Phosphatidylglycerophosphatase GEP4, mitochondrial (GEP4); EC 3.1.3.27
9. CDP-DG(14:1(9Z)/20:0) + PG(14:1(9Z)/20:0) => Cytidine monophosphate + Hydrogen Ion + CL(14:1(9Z)/20:0/14:1(9Z)/20:0); catalysed by Cardiolipin synthase (CMP-forming) (CRD1); EC 2.7.8.41
10. CL(14:1(9Z)/20:0/14:1(9Z)/20:0) => CL(14:1(9Z)/20:0/14:1(9Z)/20:0) (the change is not specified)
11. CL(14:1(9Z)/20:0/14:1(9Z)/20:0) => 1-MLCL(0:0/16:0/16:0/16:0); catalysed by lipase Cldp1 (CENPK1137D_3078)
12. 1-MLCL(0:0/16:0/16:0/16:0) => 2-MLCL(16:0/16:0/16:0/0:0)
13. 2-MLCL(16:0/16:0/16:0/0:0) => 2-MLCL(16:0/16:0/16:0/0:0) (the change is not specified)
14. 2-MLCL(16:0/16:0/16:0/0:0) => CL(14:1(9Z)/20:0/14:1(9Z)/20:0); catalysed by transacylase Taz1p (CENPK1137D_1833)